Cardiolipin Biosynthesis CL(16:1(9Z)/18:1(11Z)/18:1(11Z)/18:0) (SMP0093116, PW094137)

Organism: Rattus norvegicus
Category: Metabolic

Description
Cardiolipin (CL) is an important component of the inner mitochondrial membrane where it constitutes about 20% of the total lipid composition. It is essential for the optimal function of numerous enzymes that are involved in mitochondrial energy metabolism (Wikipedia). Cardiolipin biosynthesis occurs mainly in the mitochondria, but there also exists an alternative synthesis route for CDP-diacylglycerol that takes place in the endoplasmic reticulum. This second route may supplement this pathway. All membrane-localized enzymes are coloured dark green in the image. First, dihydroxyacetone phosphate (or glycerone phosphate) from glycolysis is used by the cytosolic enzyme glycerol-3-phosphate dehydrogenase [NAD(+)] to synthesize sn-glycerol 3-phosphate. Second, the mitochondrial outer membrane enzyme glycerol-3-phosphate acyltransferase esterifies an acyl-group to the sn-1 position of sn-glycerol 3-phosphate to form 1-acyl-sn-glycerol 3-phosphate (lysophosphatidic acid or LPA). Third, the enzyme 1-acyl-sn-glycerol-3-phosphate acyltransferase converts LPA into phosphatidic acid (PA or 1,2-diacyl-sn-glycerol 3-phosphate) by esterifying an acyl-group to the sn-2 position of the glycerol backbone. PA is then transferred to the inner mitochondrial membrane to continue cardiolipin synthesis. Fourth, magnesium-dependent phosphatidate cytidylyltransferase catalyzes the conversion of PA into CDP-diacylglycerol. Fifth, CDP-diacylglycerol--glycerol-3-phosphate 3-phosphatidyltransferase synthesizes phosphatidylglycerophosphate (PGP). Sixth, phosphatidylglycerophosphatase and protein-tyrosine phosphatase dephosphorylates PGP to form phosphatidylglycerol (PG). Last, cardiolipin synthase catalyzes the synthesis of cardiolipin by transferring a phosphatidyl group from a second CDP-diacylglycerol to PG. It requires a divalent metal cation cofactor.

Reactions
1. NADH + Dihydroxyacetone phosphate + Hydrogen Ion => NAD + Glycerol 3-phosphate; catalysed by Glycerol-3-phosphate dehydrogenase [NAD(+)], cytoplasmic (Gpd1l)
2. Palmitoleyl-CoA + Glycerol 3-phosphate => Coenzyme A + LPA(16:1(9Z)/0:0); catalysed by Glycerol-3-phosphate acyltransferase 2, mitochondrial (Gpat2)
3. LPA(16:1(9Z)/0:0) + cis-Vaccenoyl-CoA => Coenzyme A + PA(16:1(9Z)/18:1(11Z)); catalysed by 1-acylglycerol-3-phosphate O-acyltransferase 1
4. Transport: PA(16:1(9Z)/18:1(11Z)) [Mitochondrial Outer Membrane] => PA(16:1(9Z)/18:1(11Z)) [Mitochondrial Inner Membrane]
5. PA(16:1(9Z)/18:1(11Z)) + Cytidine triphosphate => CDP-DG(16:1(9Z)/18:1(11Z)) + Pyrophosphate; catalysed by Phosphatidate cytidylyltransferase (Cds2); EC 2.7.7.41
6. CDP-DG(16:1(9Z)/18:1(11Z)) + Glycerol 3-phosphate => Cytidine monophosphate + PGP(16:1(9Z)/18:1(11Z)); catalysed by CDP-diacylglycerol--glycerol-3-phosphate 3-phosphatidyltransferase (Pgs1); EC 2.7.8.5
7. Water + PGP(16:1(9Z)/18:1(11Z)) => PG(16:1(9Z)/18:1(11Z)) + Phosphate; catalysed by Phosphatidylglycerophosphatase and protein-tyrosine phosphatase 1 (Ptpmt1)
8. CDP-DG(18:1(11Z)/18:0) + PG(16:1(9Z)/18:1(11Z)) => Cytidine monophosphate + CL(16:1(9Z)/18:1(11Z)/18:1(11Z)/18:0); catalysed by Cardiolipin synthase (CMP-forming) (Crls1)

Linked pathways
Glycolysis via Dihydroxyacetone phosphate

Proteins
Phosphatidate cytidylyltransferase (Cds2, G3V8W2); Phosphatidylglycerophosphatase and protein-tyrosine phosphatase 1 (Ptpmt1, G3V7B6); CDP-diacylglycerol--glycerol-3-phosphate 3-phosphatidyltransferase (Pgs1, D4A5W8); Cardiolipin synthase (CMP-forming) (Crls1, Q5U2V5); Glycerol-3-phosphate dehydrogenase [NAD(+)] (Gpd1l, D3ZAP9); Glycerol-3-phosphate acyltransferase 2, mitochondrial (Gpat2, D3ZI76); 1-acylglycerol-3-phosphate O-acyltransferase 1

Metabolites
CDP-DG(16:1(9Z)/18:1(11Z)); CDP-DG(18:1(11Z)/18:0); CL(16:1(9Z)/18:1(11Z)/18:1(11Z)/18:0); Coenzyme A; Cytidine monophosphate; Cytidine triphosphate; Dihydroxyacetone phosphate; Glycerol 3-phosphate; Hydrogen Ion; LPA(16:1(9Z)/0:0); NAD; NADH; PA(16:1(9Z)/18:1(11Z)); PG(16:1(9Z)/18:1(11Z)); PGP(16:1(9Z)/18:1(11Z)); Palmitoleyl-CoA; Phosphate; Pyrophosphate; Water; cis-Vaccenoyl-CoA